Mycobacterium_tuberculosis_SEED_model (slillington/Mtb_inhibition), a genome-scale metabolic model of Mycobacterium tuberculosis: subsystems with one or two reactions
The model file names no subsystems; reactions are grouped by the subsystem or pathway that their identifiers have in BiGG, VMH, KEGG or MetaCyc, so a group may be only a fragment of its pathway.

Limonene and pinene degradation
- H2O + NAD + trans-2-Methyl-5-isopropylhexa-2,5-dienal <=> NADH + 2 H+ + trans-2-Methyl-5-isopropylhexa-2,5-dienoic acid in the cytosol_0. trans-2-Methyl-5-isopropylhexa-2,5-dienal dehydrogenase (EC 1.2.1.-), encoded by WP_003419825.1 or BKU49_RS19430.
- H2O + NAD + cis-2-Methyl-5-isopropylhexa-2,5-dienal <=> NADH + 2 H+ + cis-2-Methyl-5-isopropylhexa-2,5-dienoic acid in the cytosol_0. cis-2-Methyl-5-isopropylhexa-2,5-dienal dehydrogenase (EC 1.2.1.-), encoded by WP_003419825.1 or BKU49_RS19430.

superpathway of chorismate metabolism
- 1-4-Dihydroxy-2-naphthoate + Farnesylfarnesylgeraniol => CO2 + PPi + 2-Demethylmenaquinol 8 in the cytosol_0. 1,4-dihydroxy-2-naphthoate octaprenyltransferase (EC 2.5.1.74), encoded by WP_003402865.1 or BKU49_RS02760.

superpathway of purines degradation in plants
- H2O + H+ + Guanosine <=> NH3 + Xanthosine in the cytosol_0. Guanosine aminohydrolase (EC 3.5.4.15), encoded by WP_003906639.1 or BKU49_RS08380.

homospermidine biosynthesis
- Putrescine + Spermidine <=> 1,3-Propanediamine + Homospermidine in the cytosol_0. Spermidine putrescine 4 aminobutyltransferase propane 1 3 diamine forming (EC 2.5.1.44, 2.5.1.45), encoded by WP_003405736.1 or BKU49_RS05690.

(aminomethyl)phosphonate degradation
- H2O + PPi => 2 Phosphate + H+ in the cytosol_0. diphosphate phosphohydrolase (EC 3.6.1.1), encoded by BKU49_RS18995 or WP_003419577.1.

Tyrosine metabolism
- 2-Hydroxyhepta-2,4-dienedioate => 2-Oxohept-3-enedioate in the cytosol_0. rxn02885 (EC 5.3.2.M1, 5.3.3.-), encoded by WP_003415138.1 or BKU49_RS15675.
- NAD + 3,4-Dihydroxyphenylethyleneglycol <=> NADH + H+ + 3,4-Dihydroxymandelaldehyde in the cytosol_0. 3,4-Dihydroxyphenylethyleneglycol:NAD+ oxidoreductase (EC 1.1.1.1), encoded by BKU49_RS09680 or WP_003409345.1 or WP_003901814.1 or BKU49_RS16170 or WP_003403885.1 or WP_003407690.1 or BKU49_RS03975 or WP_003416075.1 or BKU49_RS08080 or BKU49_RS00860.

Methane metabolism
- Formaldehyde + D-Xylulose5-phosphate <=> Glyceraldehyde3-phosphate + Glycerone in the cytosol_0. D-Xylulose-5-phosphate:formaldehyde glycolaldehydetransferase (EC 2.2.1.3), encoded by BKU49_RS17740 or BKU49_RS17735 or WP_003417910.1 or WP_003413891.1 or BKU49_RS14060 or WP_003914149.1.
- H2O + D-fructose-1,6-bisphosphate => Phosphate + D-fructose-6-phosphate in the cytosol_0. D-Fructose-1,6-bisphosphate 1-phosphohydrolase (EC 3.1.3.11), encoded by WP_009939138.1 or BKU49_RS16465.

Tropane, piperidine and pyridine alkaloid biosynthesis
- 2 Putrescine <=> NH3 + Homospermidine in the cytosol_0. Putrescine:putrescine 4-aminobutyltransferase (ammonia-forming) (EC 2.5.1.44), encoded by WP_003405736.1 or BKU49_RS05690.

pyruvate fermentation to opines
- H2O + NAD + beta-Alanopine <=> NADH + Pyruvate + H+ + beta-Alanine in the cytosol_0. N D 1 carboxyethyl beta alanine NAD plus oxidoreductase beta alanine forming (EC 1.5.1.26), encoded by BKU49_RS14470 or WP_003900566.1.

Steroid degradation
- O2 + Cholesterol <=> H2O2 + Cholestenone in the cytosol_0. Cholesterol:oxygen oxidoreductase (EC 1.1.3.6), encoded by BKU49_RS17885 or WP_003418002.1.

Monoterpenoid biosynthesis
- NADPH + O2 + H+ + (+)-Limonene <=> H2O + NADP + (+)-trans-Carveol in the cytosol_0. limonene NADPH oxygen oxidoreductase 6 hydroxylating (EC 1.14.13.80, 1.14.14.53), encoded by WP_003900454.1 or BKU49_RS10755.

fructan biosynthesis
- 2 Sucrose <=> D-Glucose + 1F-beta-D-Fructosylsucrose in the cytosol_0. sucrose sucrose 1 beta D fructosyltransferase (EC 2.4.1.99), encoded by WP_003403007.1 or WP_003900321.1 or BKU49_RS02960 or BKU49_RS07025.

Xylene degradation
- Pyruvate + Propanal <=> 4-Hydroxy-2-oxohexanoate in the cytosol_0. 4-hydroxy-2-oxopentanoate aldolase(p-xylene) (EC 4.1.3.-, 4.1.3.39, 4.1.3.43), encoded by WP_003419250.1 or BKU49_RS18520.

citrate lyase activation
- ATP + Dephospho-CoA <=> Adenine + 2'-(5''-triphosphoribosyl)-3'-dephospho-CoA in the cytosol_0. ATP 3 dephospho CoA 5 triphosphoribosyltransferase (EC 2.4.2.52, 2.7.8.25), encoded by WP_070894300.1 or BKU49_RS17365.

Sphingolipid metabolism
- Neu5Ac + Cerebroside <=> H2O + GM4 in the cytosol_0. Acylneuraminyl hydrolase (EC 3.2.1.18), encoded by BKU49_RS00980 or WP_003401122.1.

superpathway of phospholipid biosynthesis I (bacteria)
- Glycerol-3-phosphate + strcoa => CoA + 1-octadecanoyl-sn-glycerol 3-phosphate in the cytosol_0. acyl CoA sn glycerol 3 phosphate 1 O acyltransferase (EC 2.3.1.15), encoded by BKU49_RS12995 or WP_009938390.1 or BKU49_RS08180 or WP_003901413.1.

Isoquinoline alkaloid biosynthesis
- S-Adenosyl-L-methionine + (S)-Coclaurine <=> S-Adenosyl-homocysteine + H+ + (S)-N-Methylcoclaurine in the cytosol_0. S-adenosyl-L-methionine:(S)-coclaurine-N-methyltransferase (EC 2.1.1.115, 2.1.1.140), encoded by BKU49_RS01540 or WP_003401538.1.

Clavulanic acid biosynthesis
- L-Arginine + Glyceraldehyde3-phosphate <=> Phosphate + H+ + L-N2-(2-Carboxyethyl)arginine in the cytosol_0. rxn03762 (EC 2.5.1.66), encoded by BKU49_RS06930 or WP_003406845.1.

acetyl-CoA fermentation to butanoate II
- NADP + 3-Hydroxybutanoyl-CoA <=> NADPH + 2 H+ + Acetoacetyl-CoA in the cytosol_0. (S)-3-Hydroxybutanoyl-CoA:NADP+ oxidoreductase (EC 1.1.1.157, 1.1.1.36), encoded by BKU49_RS02405 or WP_003402318.1.

Pentose and glucuronate interconversions
- Xylose <=> D-Lyxulose in the cytosol_0. D xylose aldose ketose isomerase (EC 5.3.1.5), encoded by BKU49_RS04960 or WP_003404830.1.

rutin degradation
- O2 + H+ + Quercetin <=> CO + 2-Protocatechoylphloroglucinolcarboxylate in the cytosol_0. quercetin:oxygen 2,3-oxidoreductase (decyclizing) (EC 1.13.11.24), encoded by WP_003907219.1 or BKU49_RS00955.

Indole alkaloid biosynthesis
- S-Adenosyl-L-methionine + 16-Methoxy-2,3-dihydro-3-hydroxytabersonine <=> S-Adenosyl-homocysteine + H+ + Deacetoxyvindoline in the cytosol_0. S Adenosyl L methionine 16 methoxy 2 3 dihydro 3 hydroxytabersonine N methyltransferase (EC 2.1.1.99), encoded by WP_003411489.1 or BKU49_RS11600.

Selenocompound metabolism
- H+ + Selenophosphate + L-Seryl-tRNA(Sec) <=> Phosphate + L-Selenocysteinyl-tRNA(Sec) in the cytosol_0. selenophosphate L seryl tRNASec selenium transferase (EC 2.9.1.1), encoded by WP_003916923.1 or BKU49_RS10650.

superoxide radicals degradation
- 2 H+ + 2 O2- => O2 + H2O2 in the cytosol_0. Superoxide:superoxide oxidoreductase (EC 1.15.1.1), encoded by (WP_003399735.1 or BKU49_RS20175) or (BKU49_RS02215 or WP_003402198.1).

TCA cycle VII (acetate-producers)
- L-Malate + Ubiquinone-8 => Oxaloacetate + Ubiquinol-8 in the cytosol_0. FAD dependent malate dehydrogenase (EC 1.1.5.4, 1.1.99.16), encoded by BKU49_RS14925 or WP_003414545.1.

Polycyclic aromatic hydrocarbon degradation
- H2O + NAD + 1-Hydroxy-2-naphthaldehyde <=> NADH + 2 H+ + 1-Hydroxy-2-naphthoate in the cytosol_0. rxn03921 (EC 1.2.1.-), encoded by BKU49_RS19430 or WP_003419825.1.
- H2O + NAD + o-Formylbenzoic acid <=> NADH + 2 H+ + Phthalate in the cytosol_0. 2 formylbenzoate NAD plus oxidoreductase (EC 1.2.1.78), encoded by WP_003419825.1 or BKU49_RS19430.

Nitrogen metabolism
- H+ + H2CO3 <=> H2O + CO2 in the cytosol_0. carbonate hydro lyase carbon dioxide forming (EC 4.2.1.1), encoded by BKU49_RS18795 or WP_003419492.1 or BKU49_RS17185 or BKU49_RS06760 or WP_003406616.1 or WP_003917141.1.

Flavone and flavonol biosynthesis
- S-Adenosyl-L-methionine + Apigenin <=> S-Adenosyl-homocysteine + H+ + Acacetin in the cytosol_0. S Adenosyl L methionine 5 7 4 trihydroxyflavone 4 O methyltransferase (EC 2.1.1.75), encoded by BKU49_RS19490 or WP_003402250.1 or BKU49_RS02290 or WP_003907112.1.

Butanoate metabolism
- ACTN <=> (S)-Acetoin in the cytosol_0. Acetoin racemase (EC 5.1.2.4), encoded by BKU49_RS07435 or WP_003899026.1 or WP_003898866.1 or BKU49_RS09380.
- ATP + CoA + Acetoacetate => PPi + AMP + H+ + Acetoacetyl-CoA in the cytosol_0. Acetoacetate:CoA ligase (AMP-forming) (EC 6.2.1.16), encoded by (BKU49_RS05585 or WP_003405625.1) and unknown gene.

Carbon fixation in photosynthetic organisms
- H2O + Sedoheptulose 1,7-bisphosphate => Phosphate + Sedoheptulose7-phosphate in the cytosol_0. Sedoheptulose 1,7-bisphosphate 1-phosphohydrolase (EC 3.1.3.11, 3.1.3.37), encoded by BKU49_RS16465 or WP_009939138.1.
- D-fructose-6-phosphate + Glyceraldehyde3-phosphate <=> D-Xylulose5-phosphate + D-Erythrose4-phosphate in the cytosol_0. D Fructose 6 phosphate D glyceraldehyde 3 phosphate glycolaldehyde transferase (EC 2.2.1.1), encoded by WP_003407451.1 or BKU49_RS07650.

Tryptophan metabolism
- H2O + NADP + 5-(2'-Formylethyl)-4,6-dihydroxypicolinate <=> NADPH + 2 H+ + 5-(2'-Carboxyethyl)-4,6-dihydroxypicolinate in the cytosol_0. rxn03366 (EC 1.2.1.-), encoded by BKU49_RS19430 or WP_003419825.1.
- H2O + NAD + 5-(2'-Formylethyl)-4,6-dihydroxypicolinate <=> NADH + 2 H+ + 5-(2'-Carboxyethyl)-4,6-dihydroxypicolinate in the cytosol_0. rxn03365 (EC 1.2.1.-), encoded by BKU49_RS19430 or WP_003419825.1.

superpathway of phospholipid biosynthesis II (plants)
- CTP + N-Methylethanolamine phosphate <=> PPi + CDP-N-methylethanolamine in the cytosol_0. CTP:N-methylethanolamine-phosphate cytidylyltransferase (EC 2.7.7.57), encoded by WP_003419436.1 or BKU49_RS18765.

ATP biosynthesis
- ADP [cytosol_0] + Phosphate [cytosol_0] + 4 H+ [extracellular_0] <=> H2O [cytosol_0] + ATP [cytosol_0] + 3 H+ [cytosol_0]. F1 ATPase (EC 3.6.3.14, 7.1.2.2), encoded by unknown genes and (WP_003406708.1 or BKU49_RS06910) and unknown genes.

Isoflavonoid biosynthesis
- NADP + 2'-Hydroxydihydrodaidzein <=> NADPH + H+ + 2'-Hydroxydaidzein in the cytosol_0. 2'-hydroxy-2,3-dihydrodaidzein:NADP+ 2-oxidoreductase (EC 1.3.1.51), encoded by BKU49_RS10785 or WP_003900455.1.

D-Alanine metabolism
- L-Alanine <=> D-Alanine in the cytosol_0. alanine racemase (EC 5.1.1.1), encoded by BKU49_RS17955 or WP_023637501.1.
- 2 D-Alanine + ATP => ADP + Phosphate + H+ + Ala-Ala in the cytosol_0. D-AlanineD-Alanine ligase (ADP-forming) (EC 6.3.2.4), encoded by unknown gene.

catechol degradation to beta-ketoadipate
- Muconolactone <=> 3-oxoadipate-enol-lactone in the cytosol_0. 5 oxo 2 5 dihydrofuran 2 acetate delta3 delat2 isomerase (EC 5.3.3.4), encoded by BKU49_RS01645 or WP_003401623.1.

Caprolactam degradation
- H2O + O2 + Cyclohexanamine <=> NH3 + H2O2 + Cyclohexanone in the cytosol_0. Cyclohexylamine:oxygen oxidoreductase (deaminating) (EC 1.4.3.12), encoded by WP_023641330.1 or BKU49_RS08325.

aerobic respiration I (cytochrome c)
- NADH + H+ + Ubiquinone-8 => NAD + Ubiquinol-8 in the cytosol_0. dihydronicotinamide adenine dinucleotide coenzyme Q reductase (EC 1.6.5.2, 1.6.5.3, 1.6.5.9), encoded by WP_003409193.1 or WP_003409317.1 or BKU49_RS09640 or BKU49_RS09435.
- Succinate + Ubiquinone-8 <=> Fumarate + Ubiquinol-8 in the cytosol_0. fumarate reductase complex ie FRD involved in anaerobic respiration repressed in aerobic respiration (EC 1.3.5.1, 1.3.99.1), encoded by (WP_003417273.1 or BKU49_RS17415 or WP_003401322.1 or BKU49_RS01305) or ((BKU49_RS17405 or WP_003417267.1) and (BKU49_RS08205 or WP_003407771.1) and unknown gene and (BKU49_RS08200 or WP_003407768.1) and (BKU49_RS08190 or WP_003898925.1) and unknown genes and (WP_003401322.1 or BKU49_RS01305 or WP_003417273.1 or BKU49_RS17415)).

Cyanoamino acid metabolism
- (Z)-Phenylacetaldehyde oxime <=> H2O + Benzyl cyanide in the cytosol_0. (Z)-phenylacetaldehyde-oxime hydro-lyase (EC 4.99.1.7), encoded by BKU49_RS17955 or WP_023637501.1.

alpha-Linolenic acid metabolism
- 13(S)-HPOT <=> H2O + 12,13(S)-EOT in the cytosol_0. 9Z 11E 15Z 13S hydroperoxyoctadeca 9 11 15 trienoate 12 13 hydro lyase 9Z 15Z 13S 12 13 epoxyoctadeca 9 11 15 trienoate forming (EC 4.2.1.92), encoded by BKU49_RS06135 or WP_003406082.1.
- 9(S)-HPOT <=> H2O + 9,10-EOT in the cytosol_0. rxn07655 (EC 4.2.1.92), encoded by BKU49_RS06135 or WP_003406082.1.

Metabolism of xenobiotics by cytochrome P450
- NADH + H+ + Chloral hydrate <=> H2O + NAD + Trichloroethanol in the cytosol_0. Trichloroethanol:NAD+ oxidoreductase (EC 1.1.1.1), encoded by WP_003416075.1 or BKU49_RS08080 or BKU49_RS00860 or WP_003403885.1 or WP_003407690.1 or BKU49_RS03975 or WP_003901814.1 or BKU49_RS16170 or BKU49_RS09680 or WP_003409345.1.

L-methionine salvage from L-homocysteine
- Homocysteine + S-Methyl-L-methionine <=> 2 L-Methionine + H+ in the cytosol_0. S methylmethionine homocysteine transmethylase (EC 2.1.1.10), encoded by WP_003412639.1 or BKU49_RS12870.

Zeatin biosynthesis
- ATP + DMAPP <=> PPi + H+ + Isopentenyl-ATP in the cytosol_0. 2-Isopentenyl-diphosphate:ATP delta2-isopentenyltransferase (EC 2.5.1.-, 2.5.1.112), encoded by WP_003899596.1 or BKU49_RS18895 or BKU49_RS06375 or WP_003911441.1.
- ADP + DMAPP <=> PPi + H+ + Isopentenyl-ADP in the cytosol_0. 2-Isopentenyl-diphosphate:ADP delta2-isopentenyltransferase (EC 2.5.1.-, 2.5.1.112), encoded by BKU49_RS06375 or WP_003911441.1 or WP_003899596.1 or BKU49_RS18895.

long-chain fatty acid activation
- ATP + CoA + ocdca => PPi + AMP + H+ + strcoa in the cytosol_0. acyl coenzyme A ligase (EC 6.2.1.3), encoded by WP_003405625.1 or BKU49_RS05585.
- ATP + CoA + Myristic acid => PPi + AMP + H+ + Myristoyl-CoA in the cytosol_0. acyl coenzyme A ligase (EC 6.2.1.3), encoded by WP_003405625.1 or BKU49_RS05585.

L-lysine biosynthesis V
- NADPH + H+ + N2-Acetyl-L-aminoadipyl-delta-phosphate => NADP + Phosphate + N2-Acetyl-L-aminoadipate semialdehyde in the cytosol_0. rxn04658 (EC 1.2.1.-), encoded by BKU49_RS19430 or WP_003419825.1.

Sesquiterpenoid and triterpenoid biosynthesis
- Farnesyldiphosphate <=> PPi + H+ + alpha-Farnesene in the cytosol_0. 2E 6E farnesyl diphosphate lyase 3E 6E alpha farnesene forming (EC 4.2.3.46), encoded by BKU49_RS13320 or WP_003413027.1.

Carbon fixation pathways in prokaryotes
- Fumarate + FADH2 => FAD + Succinate + H+ in the cytosol_0. Succinate:(acceptor) oxidoreductase (EC 1.3.99.1), encoded by (WP_003417267.1 or BKU49_RS17405) or (unknown gene and (BKU49_RS01305 or WP_003401322.1 or BKU49_RS17415 or WP_003417273.1) and unknown gene) or (BKU49_RS08205 or WP_003407771.1) or (BKU49_RS08190 or WP_003898925.1) or (BKU49_RS08200 or WP_003407768.1).

Atrazine degradation
- H2O + Biuret <=> NH3 + Allophanate in the cytosol_0. biuret amidohydrolase (EC 3.5.1.84), encoded by WP_003402185.1 or BKU49_RS02200.

Inositol phosphate metabolism
- ATP + Phosphatidylinositol 4-phosphate <=> ADP + Phosphatidylinositol-4,5-bisphosphate in the cytosol_0. ATP:1-phosphatidyl-1D-myo-inositol-4-phosphate 5-phosphotransferase (EC 2.7.1.68), encoded by BKU49_RS13315 or WP_003413021.1.

L-cysteine degradation III
- HCN + Mercaptopyruvate <=> Pyruvate + H+ + Thiocyanate in the cytosol_0. 3-mercaptopyruvate:cyanide sulfurtransferase (EC 2.8.1.2), encoded by WP_003898934.1 or BKU49_RS08295.

pentose phosphate pathway (oxidative branch) I
- NADP + D-glucose-6-phosphate <=> NADPH + H+ + 6-phospho-D-glucono-1-5-lactone in the cytosol_0. D glucose 6 phosphate NADP plus 1 oxidoreductase (EC 1.1.1.363, 1.1.1.49), encoded by WP_003898735.1 or WP_003407443.1 or BKU49_RS07640 or BKU49_RS05920.

Toluene degradation
- 4-Methylmuconolactone <=> 3-Methylmuconolactone in the cytosol_0. 4-Carboxymethyl-4-methylbut-2-en-1,4-olide methylmutase (EC 5.4.99.14), encoded by BKU49_RS17195 or WP_003899997.1.

2'-deoxymugineic acid phytosiderophore biosynthesis
- 3 S-Adenosyl-L-methionine <=> 4 H+ + 3 5-Methylthioadenosine + Nicotianamine in the cytosol_0. S adenosyl L methionine S adenosyl L methionine 3 amino 3 carboxypropyltransferase (EC 2.5.1.43), encoded by BKU49_RS19295 or WP_003419750.1.

superpathway of ergosterol biosynthesis I
- H+ + 2 PPi + Supraene + NADP => 2 Farnesyldiphosphate + NADPH in the cytosol_0. Squalene synthase (EC 2.5.1.21), encoded by unknown gene.

L-isoleucine degradation I
- 3MOP + CoA + NAD => NADH + CO2 + 2-Methylbutyryl-CoA in the cytosol_0. S 3 methyl 2 oxopentanoate NAD plus 2 oxidoreductase CoA methylbutanoylating (EC 1.2.1.-, 1.2.1.25), encoded by unknown gene.

L-leucine degradation I
- CoA + 4MOP + NAD => CO2 + NADH + Isovaleryl-CoA in the cytosol_0. 4 methyl 2 oxopentanoate NAD plus oxidoreductase CoA mehtylpropanoylating (EC 1.2.1.25), encoded by unknown gene.

trehalose biosynthesis I
- Trehalose 6-phosphate + UDP => D-glucose-6-phosphate + UDP-glucose in the cytosol_0. UDPglucose:D-glucose-6-phosphate 1-alpha-D-glucosyltransferase (EC 2.4.1.15), encoded by unknown gene.

Lipid A-core biosynthesis (E. coli K-12)
- ADP-L-glycero-D-manno-heptose + kdo2-lipid a + 3 H+ => ADP + heptosyl-kdo2-lipidA in the cytosol_0. heptosyltransferase I (LPS core synthesis) (EC 2.4.-.-), encoded by unknown gene.
- heptosyl-kdo2-lipidA + ADP-L-glycero-D-manno-heptose => ADP + heptosyl-heptosyl-kdo2-lipidA in the cytosol_0. heptosyltransferase II (LPS core synthesis) (EC 2.-.-.-), encoded by unknown gene.